One subsystem of AGORA2 Bacillus cereus VD102, a genome-scale metabolic model of Bacillus cereus VD102, version 2.01: 13 reactions and 19 genes.

reaction | equation | compartment | EC | gene rule | PMID
3,4-Dihydroxy-2-butanone-4-phosphate synthase | D-ribulose 5-phosphate(2-) → 3,4-dihydroxy-2-butanone 4-phosphate + Formate + proton | cytosol | 4.1.99.12 | 1053228.3.846_6.peg | -
riboflavin synthase | 4-(1-D-Ribitylamino)-5-aminouracil + 3,4-dihydroxy-2-butanone 4-phosphate → 6,7-Dimethyl-8-(1-D-ribityl)lumazine + 2 Water + hydrogenphosphate | cytosol | 2.5.1.9 | 1053228.3.845_8.peg | -
riboflavin synthase | 2 6,7-Dimethyl-8-(1-D-ribityl)lumazine → 4-(1-D-Ribitylamino)-5-aminouracil + Riboflavin | cytosol | 2.5.1.9 | 1053228.3.847_10.peg | -
Riboflavin Kinase | ATP + Riboflavin → ADP + FMN + proton | cytosol | 2.7.1.26 | 1053228.3.1160_17_19.peg | -
FMN Adenylyltransferase | ATP + FMN + proton → Flavin adenine dinucleotide oxidized + Diphosphate | cytosol | 2.7.7.2 | 1053228.3.1160_17_19.peg | -
diaminohydroxyphosphoribosylaminopryrimidine deaminase (25drapp) | 2,5-Diamino-6-(ribosylamino)-4-(3H)-pyrimidinone 5-phosphate + Water + proton → 5-Amino-6-(5-phosphoribosylamino)uracil + Ammonium | cytosol | 3.5.4.26 | 1053228.3.848_2_5.peg | -
5-amino-6-(5-phosphoribosylamino)uracil reductase | 5-Amino-6-(5-phosphoribosylamino)uracil + proton + Nicotinamide adenine dinucleotide phosphate - reduced → 5-Amino-6-(5-phosphoribitylamino)uracil + Nicotinamide adenine dinucleotide phosphate | cytosol | 1.1.1.193 | 1053228.3.848_2_5.peg | -
pyrimidine phosphatase | 5-Amino-6-(5-phosphoribitylamino)uracil + Water → 4-(1-D-Ribitylamino)-5-aminouracil + hydrogenphosphate | cytosol | 3.1.3.- | 1053228.3.3690.peg | -
Ferroxidase | 4 Fe2+ + 4 proton + O2 → 4 Fe3+ + 2 Water | cytosol | 1.16.3.1 | IIK_RS14080 or IIK_RS26600 | -
GTP cyclohydrolase II | GTP + 3 Water → 2,5-Diamino-6-hydroxy-4-(5-phosphoribosylamino)-pyrimidine + Formate + 2 proton + Diphosphate | cytosol | 3.5.4.25 | 1053228.3.846_6.peg | -
diaminohydroxyphosphoribosylaminopyrimidine deaminase | 2,5-Diamino-6-hydroxy-4-(5-phosphoribosylamino)-pyrimidine + Water + proton → 5-Amino-6-(5-phosphoribosylamino)uracil + Ammonium | cytosol | 3.5.4.26 | IIK_RS04345 and IIK_RS04345 | -
GTP diphosphokinase | ATP + GTP → AMP + Guanosine 3-diphosphate 5-triphosphate + proton | cytosol | 2.7.6.5 | IIK_RS02665 or (IIK_RS18150 or IIK_RS03035 or WP_001081482.1 or WP_001262809.1 or IIK_RS12165 or WP_000005706.1 or WP_000456216.1) | -
5-Nucleotidase (dTMP) | Water + NMN → hydrogenphosphate + N-Ribosylnicotinamide | cytosol | 3.1.3.35, 3.1.3.5, 3.1.3.89 | IIK_RS04390 or IIK_RS09095 | -

Subsystem: Vitamin B2 metabolism